Quek2008 - Genome-scale metabolic network of Mus musculus (ankueken/network_reduction_by_balanced_complexes): Aminoacyl-tRNA biosynthesis
Organism: an organism or community that the file does not name
40 reactions.
The model file names no subsystems; reactions are grouped by the subsystem or pathway that their identifiers have in BiGG, VMH, KEGG or MetaCyc, so a group may be only a fragment of its pathway.

- ATP + L-Tyrosine => Pyrophosphate + AMP + L-Tyrosyl-tRNA(Tyr) in the cytosol. L-Tyrosine:tRNA(Tyr) ligase (AMP-forming), no gene assigned.
- Pyrophosphate + AMP + L-Tyrosyl-tRNA(Tyr) => ATP + L-Tyrosine in the cytosol. L-Tyrosine:tRNA(Tyr) ligase (AMP-forming), no gene assigned.
- ATP + L-Alanine => Pyrophosphate + AMP + L-Alanyl-tRNA in the cytosol. L-Alanine:tRNA(Ala) ligase (AMP-forming), no gene assigned.
- Pyrophosphate + AMP + L-Alanyl-tRNA => ATP + L-Alanine in the cytosol. L-Alanine:tRNA(Ala) ligase (AMP-forming), no gene assigned.
- ATP + L-Arginine => Pyrophosphate + AMP + L-Arginyl-tRNA(Arg) in the cytosol. L-Arginine:tRNA(Arg) ligase (AMP-forming), no gene assigned.
- Pyrophosphate + AMP + L-Arginyl-tRNA(Arg) => ATP + L-Arginine in the cytosol. L-Arginine:tRNA(Arg) ligase (AMP-forming), no gene assigned.
- ATP + L-Aspartate => Pyrophosphate + AMP + L-Aspartyl-tRNA(Asn) in the cytosol. L-Aspartate:tRNAAsp ligase (AMP-forming), no gene assigned.
- Pyrophosphate + AMP + L-Aspartyl-tRNA(Asn) => ATP + L-Aspartate in the cytosol. L-Aspartate:tRNAAsp ligase (AMP-forming), no gene assigned.
- ATP + L-Asparagine => Pyrophosphate + AMP + L-Asparaginyl-tRNA(Asn) in the cytosol. L-Asparagine:tRNA(Asn) ligase (AMP-forming), no gene assigned.
- Pyrophosphate + AMP + L-Asparaginyl-tRNA(Asn) => ATP + L-Asparagine in the cytosol. L-Asparagine:tRNA(Asn) ligase (AMP-forming), no gene assigned.
- ATP + L-Cysteine => Pyrophosphate + AMP + L-Cysteinyl-tRNA(Cys) in the cytosol. L-Cysteine:tRNA(Cys) ligase (AMP-forming), no gene assigned.
- Pyrophosphate + AMP + L-Cysteinyl-tRNA(Cys) => ATP + L-Cysteine in the cytosol. L-Cysteine:tRNA(Cys) ligase (AMP-forming), no gene assigned.
- ATP + L-Glutamate => Pyrophosphate + AMP + L-Glutamyl-tRNA(Gln) in the cytosol. L-Glutamate:tRNA(Gln) ligase (AMP-forming), no gene assigned.
- Pyrophosphate + AMP + L-Glutamyl-tRNA(Gln) => ATP + L-Glutamate in the cytosol. L-Glutamate:tRNA(Gln) ligase (AMP-forming), no gene assigned.
- ATP + L-Glutamine => Pyrophosphate + AMP + Glutaminyl-tRNA in the cytosol. L-Glutamine:tRNA(Gln) ligase (AMP-forming), no gene assigned.
- Pyrophosphate + AMP + Glutaminyl-tRNA => ATP + L-Glutamine in the cytosol. L-Glutamine:tRNA(Gln) ligase (AMP-forming), no gene assigned.
- ATP + Glycine => Pyrophosphate + AMP + Glycyl-tRNA(Gly) in the cytosol. Glycine:tRNA(Gly) ligase (AMP-forming), no gene assigned.
- Pyrophosphate + AMP + Glycyl-tRNA(Gly) => ATP + Glycine in the cytosol. Glycine:tRNA(Gly) ligase (AMP-forming), no gene assigned.
- ATP + L-Histidine => Pyrophosphate + AMP + L-Histidyl-tRNA(His) in the cytosol. L-Histidine:tRNA(His) ligase (AMP-forming), no gene assigned.
- Pyrophosphate + AMP + L-Histidyl-tRNA(His) => ATP + L-Histidine in the cytosol. L-Histidine:tRNA(His) ligase (AMP-forming), no gene assigned.
- ATP + L-Isoleucine => Pyrophosphate + AMP + L-Isoleucyl-tRNA(Ile) in the cytosol. L-Isoleucine:tRNA(Ile) ligase (AMP-forming), no gene assigned.
- Pyrophosphate + AMP + L-Isoleucyl-tRNA(Ile) => ATP + L-Isoleucine in the cytosol. L-Isoleucine:tRNA(Ile) ligase (AMP-forming), no gene assigned.
- ATP + L-Leucine => Pyrophosphate + AMP + L-Leucyl-tRNA in the cytosol. L-Leucine:tRNA(Leu) ligase (AMP-forming), no gene assigned.
- Pyrophosphate + AMP + L-Leucyl-tRNA => ATP + L-Leucine in the cytosol. L-Leucine:tRNA(Leu) ligase (AMP-forming), no gene assigned.
- ATP + L-Lysine => Pyrophosphate + AMP + L-Lysyl-tRNA in the cytosol. L-Lysine:tRNALys ligase (AMP-forming), no gene assigned.
- Pyrophosphate + AMP + L-Lysyl-tRNA => ATP + L-Lysine in the cytosol. L-Lysine:tRNALys ligase (AMP-forming), no gene assigned.
- ATP + L-Methionine => Pyrophosphate + AMP + L-Methionyl-tRNA in the cytosol. L-Methionine:tRNAMet ligase (AMP-forming), no gene assigned.
- Pyrophosphate + AMP + L-Methionyl-tRNA => ATP + L-Methionine in the cytosol. L-Methionine:tRNAMet ligase (AMP-forming), no gene assigned.
- ATP + L-Phenylalanine => Pyrophosphate + AMP + L-Phenylalanyl-tRNA(Phe) in the cytosol. L-Phenylalanine:tRNA(Ala) ligase (AMP-forming), no gene assigned.
- Pyrophosphate + AMP + L-Phenylalanyl-tRNA(Phe) => ATP + L-Phenylalanine in the cytosol. L-Phenylalanine:tRNA(Ala) ligase (AMP-forming), no gene assigned.
- ATP + L-Proline => Pyrophosphate + AMP + L-Prolyl-tRNA(Pro) in the cytosol. L-Proline:tRNA(Pro) ligase (AMP-forming), no gene assigned.
- Pyrophosphate + AMP + L-Prolyl-tRNA(Pro) => ATP + L-Proline in the cytosol. L-Proline:tRNA(Pro) ligase (AMP-forming), no gene assigned.
- ATP + L-Serine => Pyrophosphate + AMP + L-Seryl-tRNA(Ser) in the cytosol. L-Serine:tRNA(Ser) ligase (AMP-forming), no gene assigned.
- Pyrophosphate + AMP + L-Seryl-tRNA(Ser) => ATP + L-Serine in the cytosol. L-Serine:tRNA(Ser) ligase (AMP-forming), no gene assigned.
- ATP + L-Threonine => Pyrophosphate + AMP + L-Threonyl-tRNA(Thr) in the cytosol. L-Threonine:tRNA(Thr) ligase (AMP-forming), no gene assigned.
- Pyrophosphate + AMP + L-Threonyl-tRNA(Thr) => ATP + L-Threonine in the cytosol. L-Threonine:tRNA(Thr) ligase (AMP-forming), no gene assigned.
- ATP + L-Tryptophan => Pyrophosphate + AMP + L-Tryptophanyl-tRNA(Trp) in the cytosol. L-Tryptophan -tRNA(Trp) ligase (AMP-forming), no gene assigned.
- Pyrophosphate + AMP + L-Tryptophanyl-tRNA(Trp) => ATP + L-Tryptophan in the cytosol. L-Tryptophan -tRNA(Trp) ligase (AMP-forming), no gene assigned.
- ATP + L-Valine => Pyrophosphate + AMP + L-Valyl-tRNA(Val) in the cytosol. L-Valine:tRNAVal ligase (AMP-forming), no gene assigned.
- Pyrophosphate + AMP + L-Valyl-tRNA(Val) => ATP + L-Valine in the cytosol. L-Valine:tRNAVal ligase (AMP-forming), no gene assigned.